Glycolysis/gluconeogenesis in Acinetobacter haemolyticus TG19599
Subsystem of AGORA2 Acinetobacter haemolyticus TG19599, a genome-scale metabolic model of Acinetobacter haemolyticus TG19599, version 2.01. It holds 25 reactions and 38 genes.

- Ethanol + NAD+ <-> Acetaldehyde + H+ + NADH in the cytosol. alcohol dehydrogenase (ethanol) (EC 1.1.1.1, 1.1.1.71), encoded by (B793_RS0113010 or DS737_RS03760 or mdh or B793_RS0115600 or B793_RS0104655 or B793_RS0111015) or (B793_RS0113010 or DS737_RS03760 or mdh or B793_RS0115600 or B793_RS0104655 or B793_RS0111015). Rhea 25293; KEGG R00754; MetaNetX MNXR95725.
- Acetaldehyde + H2O + NAD+ -> Acetate + 2 H+ + NADH in the cytosol. Aldehyde Dehydrogenase (Acetaldehyde, NAD) (EC 1.2.1.3, 1.2.1.5), encoded by B793_RS0101890 or B793_RS0109990 or B793_RS0109995 or B793_RS0111000 or WP_005081647.1 or B793_RS0116260. Rhea 25297; KEGG R00710; MetaNetX MNXR95749.
- Acetate + ATP + CoA -> Acetyl-CoA + AMP + Diphosphate in the cytosol. Acetyl Coenzyme A Synthetase (EC 6.2.1.1), encoded by B793_RS0104035 or WP_005087161.1. Rhea 23179; KEGG R00235; MetaNetX MNXR95413.
- S-Acetyldihydrolipoamide + CoA <-> Acetyl-CoA + dihydrolipoamide in the cytosol. pyruvate dehydrogenase (dihydrolipoamide) reversible (EC 2.3.1.12), encoded by B793_RS0104140. MetaNetX MNXR55828.
- dihydrolipoamide + NAD+ -> H+ + lipoamide + NADH in the cytosol. pyruvate dehydrogenase (dihydrolipoamide dehydrogenase) (EC 1.8.1.4), encoded by B793_RS0113110. MetaNetX MNXR55548.
- D-Glyceraldehyde + H2O + NAD+ -> D-glycerate + 2 H+ + NADH in the cytosol. aldehyde dehydrogenase D glyceraldehyde NAD, encoded by B793_RS0101890 or B793_RS0109990 or B793_RS0116260 or WP_005081647.1 or B793_RS0109995 or B793_RS0111000.
- D-Glycerate 2-phosphate <-> H2O + Phosphoenolpyruvate in the cytosol. Enolase (EC 4.2.1.11), encoded by B793_RS0102885 or B793_RS0110895. Rhea 10167; KEGG R00658; MetaNetX MNXR97932.
- ADP + H+ + Phosphoenolpyruvate -> ATP + Pyruvate in the cytosol. Pyruvate Kinase (EC 2.7.1.40), no gene assigned. Rhea 18160; KEGG R00200; MetaNetX MNXR103371.
- ATP + H2O + Pyruvate -> AMP + 2 H+ + Phosphoenolpyruvate + phosphate in the cytosol. phosphoenolpyruvate synthase (EC 2.7.9.2), encoded by ppsA or WP_005087421.1 or B793_RS0113975. MetaNetX MNXR4414.
- ATP + D-Fructose 1-phosphate -> ADP + D-Fructose 1,6-bisphosphate + H+ in the cytosol. fructose-1-phosphate kinase (EC 2.7.1.56), encoded by (B793_RS0105945 or WP_005084530.1) and unknown gene. MetaNetX MNXR2301.
- D-Fructose 1,6-bisphosphate <-> Dihydroxyacetone phosphate + Glyceraldehyde 3-phosphate in the cytosol. Fructose-Bisphosphate Aldolase (EC 4.1.2.13), encoded by B793_RS0108280. Rhea 14732; KEGG R01068; MetaNetX MNXR99459.
- Dihydroxyacetone phosphate <-> Glyceraldehyde 3-phosphate in the cytosol. Triose-Phosphate Isomerase (EC 5.3.1.1), encoded by B793_RS0106705. KEGG R01015; MetaNetX MNXR104918.
- Glyceraldehyde 3-phosphate + NAD+ + phosphate <-> 3-Phospho-D-glyceroyl phosphate + H+ + NADH in the cytosol. Glyceraldehyde-3-Phosphate Dehydrogenase (EC 1.2.1.12, 1.2.1.59), encoded by B793_RS0113845. Rhea 10303; KEGG R01061; MetaNetX MNXR100040.
- 3-Phospho-D-glyceroyl phosphate <-> 2,3-bisphosphonato-D-glycerate(5-) + H+ in the cytosol. Diphosphoglyceromutase (EC 5.4.2.4), encoded by B793_RS0107615. MetaNetX MNXR97765.
- Glyceraldehyde 3-phosphate + NADP+ + phosphate <-> 3-Phospho-D-glyceroyl phosphate + H+ + NADPH in the cytosol. D-Glyceraldehyde-3-phosphate:NADP+ oxidoreductase(phosphorylating) (EC 1.2.1.13, 1.2.1.59), encoded by B793_RS0105665 or B793_RS0100915. MetaNetX MNXR50925.
- 3-Phospho-D-glycerate + ATP <-> 3-Phospho-D-glyceroyl phosphate + ADP in the cytosol. Phosphoglycerate Kinase (EC 2.7.2.3), encoded by WP_004639394.1 or B793_RS0107090. Rhea 14804; KEGG R01512; MetaNetX MNXR102538.
- D-Fructose 1,6-bisphosphate + H2O -> D-Fructose 6-phosphate + phosphate in the cytosol. Fructose-Bisphosphatase (EC 3.1.3.11), encoded by B793_RS0116175. MetaNetX MNXR99465.
- beta-D-glucose 6-phosphate <-> D-Fructose 6-phosphate in the cytosol. beta-D-Glucose 6-phosphate ketol-isomerase (EC 5.3.1.9), encoded by WP_005085824.1 or B793_RS0107620. MetaNetX MNXR82946.
- D-Glucose 6-phosphate <-> D-Fructose 6-phosphate in the cytosol. Glucose-6-Phosphate Isomerase (EC 5.3.1.9), encoded by B793_RS0107620 or WP_005085824.1. MetaNetX MNXR102535.
- 3-Phospho-D-erythronate <-> H2O + Phosphoenol-4-deoxy-3-tetrulosonate in the cytosol. 3-Phospho-D-erythronate hydro-lyase, encoded by B793_RS0110895.
- GTP + Oxaloacetate -> CO2 + GDP + Phosphoenolpyruvate in the cytosol. Phosphoenolpyruvate Carboxykinase (GTP) (EC 4.1.1.32), encoded by B793_RS0107335 or B793_RS0114500. MetaNetX MNXR69652.
- ATP + D-Tagatose 6-phosphate -> ADP + H+ + D-Tagatose 1,6-biphosphate in the cytosol. Phosphofructokinase (EC 2.7.1.11), encoded by (unknown gene and (WP_005084530.1 or B793_RS0105945)) or WP_005081506.1. MetaNetX MNXR4173.
- D-Glycerate 2-phosphate <-> 3-Phospho-D-glycerate in the cytosol. Phosphoglycerate Mutase (EC 5.4.2.1, 5.4.2.11, 5.4.2.12), encoded by B793_RS0114315. Rhea 15904; KEGG R01518; MetaNetX MNXR102547.
- D-Glucose 1-phosphate <-> D-Glucose 6-phosphate in the cytosol. Phosphoglucomutase (EC 5.4.2.2, 5.4.2.5, 5.4.2.8), no gene assigned. KEGG R08639; MetaNetX MNXR102548.
- D-Glucose 6-phosphate <-> beta-D-glucose 6-phosphate in the cytosol. alpha-D-Glucose 6-phosphate ketol-isomerase (EC 5.3.1.9), encoded by B793_RS0107620 or WP_005085824.1. MetaNetX MNXR69084.

Genes: B793_RS0104035, WP_005087161.1, B793_RS0113010, DS737_RS03760, mdh, B793_RS0115600, B793_RS0104655, B793_RS0111015, B793_RS0101890, B793_RS0109990, B793_RS0109995, B793_RS0111000, WP_005081647.1, B793_RS0116260, B793_RS0107615, B793_RS0102885, B793_RS0110895, B793_RS0108280, B793_RS0116175, B793_RS0105945, WP_005084530.1, B793_RS0107620, WP_005085824.1, B793_RS0113845, B793_RS0105665, B793_RS0100915, B793_RS0104140, B793_RS0113110, B793_RS0107335, B793_RS0114500, WP_005081506.1, WP_004639394.1, B793_RS0107090, B793_RS0114315, ppsA, WP_005087421.1, B793_RS0113975, B793_RS0106705